F2R14 (sirno/niche_expansion_data): Nucleotides and nucleic acids
Organism: an organism or community that the file does not name
6 reactions and 7 genes.
The model file names no subsystems; reactions are grouped by the subsystem or pathway that their identifiers have in BiGG, VMH, KEGG or MetaCyc, so a group may be only a fragment of its pathway.

reaction | equation | compartment | EC | gene rule | PMID
3NUCLE1: 3  nucleotidase  3  AMP | H2O + 3'-AMP => Adenosine + Phosphate | cytosol | 3.1.3.6 | SEED_fig_6666666_304703_peg_3665 | -
3NUCLE2: 3  nucleotidase  3  UMP | H2O + 3'-UMP => Phosphate + Uridine | cytosol | 3.1.3.6 | SEED_fig_6666666_304703_peg_3665 | -
3NUCLE3: 3  nucleotidase  3  cMP | H2O + 3'-cmp => Cytidine + Phosphate | cytosol | 3.1.3.6 | SEED_fig_6666666_304703_peg_3665 | -
3NUCLE4: 3  nucleotidase  guanosine 3  phosphate | H2O + 3'-GMP => Guanosine + Phosphate | cytosol | 3.1.3.6 | SEED_fig_6666666_304703_peg_3665 | -
PRFGS_1: Phosphoribosylformylglycinamidine synthase | ATP + N2-Formyl-N1-(5-phospho-D-ribosyl)glycinamide + L-Glutamine + H2O => ADP + 2-(Formamido)-N1-(5-phospho-D-ribosyl)acetamidine + L-Glutamate + 2 H+ + Phosphate | cytosol | 6.3.5.3 | SEED_fig_6666666_304703_peg_1653 and SEED_fig_6666666_304703_peg_1654 and SEED_fig_6666666_304703_peg_2754 | -
URIC: Uricase | 2 H2O + O2 + Urate => Allantoin + CO2 + Hydrogen peroxide | cytosol | 1.7.3.3 | SEED_fig_6666666_304703_peg_3720 or (SEED_fig_6666666_304703_peg_1399 and SEED_fig_6666666_304703_peg_762) | -